One subsystem of Leuconostoc mesenteroides strain LK-151 (Tjmoutinho/Lactobacillus), a genome-scale metabolic model of Leuconostoc mesenteroides: 9 reactions and 7 genes.
The model file names no subsystems; reactions are grouped by the subsystem or pathway that their identifiers have in BiGG, VMH, KEGG or MetaCyc, so a group may be only a fragment of its pathway.

- H2O + N-Acetyl-D-glucosamine 6-phosphate ⇌ Acetate + D-Glucosamine phosphate in the cytosol. N-Acetyl-D-glucosamine-6-phosphate amidohydrolase (EC 3.5.1.25), encoded by 1245__SBML_DOT0SBML_DOT__peg_._616.
- H2O + D-Glucosamine phosphate → NH3 + D-fructose-6-phosphate in the cytosol. D-glucosamine-6-phosphate aminohydrolase (ketol isomerizing) (EC 3.5.99.6), encoded by 1245__SBML_DOT0SBML_DOT__peg_._549.
- D-Glucosamine1-phosphate ⇌ D-Glucosamine phosphate in the cytosol. D-Glucosamine 1-phosphate 1,6-phosphomutase (EC 5.4.2.10), encoded by 1245__SBML_DOT0SBML_DOT__peg_._1873.
- NADP + UDP-MurNAc ⇌ NADPH + H+ + UDP-N-acetylglucosamine enolpyruvate in the cytosol. UDP-N-acetylmuramate:NADP+ oxidoreductase (EC 1.1.1.158, 1.3.1.98), encoded by 1245__SBML_DOT0SBML_DOT__peg_._1877.
- UDP-N-acetylglucosamine + Phosphoenolpyruvate ⇌ Phosphate + UDP-N-acetylglucosamine enolpyruvate in the cytosol. Phosphoenolpyruvate:UDP-N-acetyl-D-glucosamine 1-carboxyvinyl-transferase (EC 2.5.1.7), encoded by 1245__SBML_DOT0SBML_DOT__peg_._640.
- Acetyl-CoA + D-Glucosamine1-phosphate → CoA + H+ + N-Acetyl-D-glucosamine1-phosphate in the cytosol. Acetyl-CoA:D-glucosamine-1-phosphate N-acetyltransferase (EC 2.3.1.157), encoded by 1245__SBML_DOT0SBML_DOT__peg_._1913 and 1245__SBML_DOT0SBML_DOT__peg_._1913.
- UTP + N-Acetyl-D-glucosamine1-phosphate ⇌ PPi + UDP-N-acetylglucosamine in the cytosol. UTP:N-acetyl-alpha-D-glucosamine-1-phosphate uridylyltransferase (EC 2.7.7.23), encoded by 1245__SBML_DOT0SBML_DOT__peg_._1913 and 1245__SBML_DOT0SBML_DOT__peg_._1913.
- UDP-N-acetylglucosamine ⇌ UDP-N-acetyl-D-galactosamine in the cytosol. UDP-N-acetyl-D-glucosamine 4-epimerase (EC 5.1.3.2, 5.1.3.7), encoded by 1245__SBML_DOT0SBML_DOT__peg_._480.
- UDP-N-acetylglucosamine → UDP-N-acetyl-D-mannosamine in the cytosol. UDP-N-acetyl-D-glucosamine 2-epimerase (EC 5.1.3.14), no gene assigned.

Genes: 1245__SBML_DOT0SBML_DOT__peg_._480, 1245__SBML_DOT0SBML_DOT__peg_._616, 1245__SBML_DOT0SBML_DOT__peg_._549, 1245__SBML_DOT0SBML_DOT__peg_._1877, 1245__SBML_DOT0SBML_DOT__peg_._640, 1245__SBML_DOT0SBML_DOT__peg_._1913, 1245__SBML_DOT0SBML_DOT__peg_._1873

Subsystem: Amino sugar and nucleotide sugar metabolism